One subsystem of iJO1366 (lgerlin/xfas-metabolic-model), a genome-scale metabolic model of an organism or community that the file does not name: 14 reactions.
The model file names no subsystems; reactions are grouped by the subsystem or pathway that their identifiers have in BiGG, VMH, KEGG or MetaCyc, so a group may be only a fragment of its pathway.

1. glycerate kinase, EC 2.7.1.165, 2.7.1.31
   ATP + (R)-Glycerate => D-Glycerate 2-phosphate + H+ + ADP  (cytoplasm)

2. L-threonine dehydrogenase, EC 1.1.1.103
   Nicotinamide adenine dinucleotide + L-Threonine => Nicotinamide adenine dinucleotide - reduced + H+ + L-2-Amino-3-oxobutanoate  (cytoplasm)

3. glycine C-acetyltransferase, EC 2.3.1.29, 2.3.1.37
   Glycine + Acetyl-CoA <=> Coenzyme A + L-2-Amino-3-oxobutanoate  (cytoplasm)

4. sarcosine oxidase, EC 1.5.3.1
   H2O + O2 + Sarcosine => Formaldehyde + Glycine + Hydrogen peroxide  (cytoplasm)

5. glycine hydroxymethyltransferase, reversible, EC 2.1.2.1
   L-Serine + 5,6,7,8-Tetrahydrofolate <=> H2O + Glycine + 5,10-Methylenetetrahydrofolate  (cytoplasm)

6. phospho-L-serine phosphatase (periplasmic), EC 3.1.3.3
   O-Phospho-L-serine + H2O => Phosphate + L-Serine  (periplasm)

7. D-serine deaminase, EC 4.3.1.18
   D-Serine => Pyruvate + Ammonium  (cytoplasm)

8. N-methyltryptophan oxidase, EC 1.5.3.2
   H2O + O2 + N-Methyltryptophan => Formaldehyde + Hydrogen peroxide + L-Tryptophan  (cytoplasm)

9. D-serine dehydrogenase
   Nicotinamide adenine dinucleotide phosphate + D-Serine <=> H+ + Nicotinamide adenine dinucleotide phosphate - reduced + 2-Aminomalonate semialdehyde  (cytoplasm)

10. L-serine dehydrogenase, EC 1.1.1.276
   Nicotinamide adenine dinucleotide phosphate + L-Serine <=> H+ + Nicotinamide adenine dinucleotide phosphate - reduced + 2-Aminomalonate semialdehyde  (cytoplasm)

11. phosphoglycerate dehydrogenase, EC 1.1.1.95
   Nicotinamide adenine dinucleotide + 3-Phospho-D-glycerate => Nicotinamide adenine dinucleotide - reduced + H+ + 3-Phosphohydroxypyruvate  (cytoplasm)

12. phosphoserine transaminase, EC 2.6.1.52
   L-Glutamate + 3-Phosphohydroxypyruvate => 2-Oxoglutarate + O-Phospho-L-serine  (cytoplasm)

13. phosphoserine phosphatase (L-serine), EC 3.1.3.3
   H2O + O-Phospho-L-serine => L-Serine + Phosphate  (cytoplasm)

14. L-serine deaminase, EC 4.3.1.15, 4.3.1.17, 4.3.1.19
   L-Serine => Pyruvate + Ammonium  (cytoplasm)

Subsystem: Glycine and Serine Metabolism